# Biosynthesis of secondary metabolites - Sorghum bicolor (sorghum) (part 2 of 5)
KEGG pathway sbi01110
Organism: Sorghum bicolor (sorghum) (Eukaryotes > Plants > Monocots > Grass family)
Projected from a reference pathway through KEGG orthologs, so not all of it need apply to this organism.

[Riboflavin biosynthesis, plants and bacteria, GTP => riboflavin/FMN/FAD (module M00125, complete in this genome)]
Step 6: 5-Amino-6-(1-D-ribitylamino)uracil + L-3,4-Dihydroxybutan-2-one 4-phosphate <=> 6,7-Dimethyl-8-(D-ribityl)lumazine. 5-Amino-6-(1-D-ribitylamino)uracil + L-3,4-Dihydroxybutan-2-one 4-phosphate <=> 6,7-Dimethyl-8-(D-ribityl)lumazine + 2 H2O + Orthophosphate (R04457, EC 2.5.1.78). Catalysed by 6,7-dimethyl-8-ribityllumazine synthase: 8063397, 8079602.
Step 7: 6,7-Dimethyl-8-(D-ribityl)lumazine <=> Riboflavin. 2 6,7-Dimethyl-8-(D-ribityl)lumazine <=> Riboflavin + 5-Amino-6-(1-D-ribitylamino)uracil (R00066, EC 2.5.1.9). Catalysed by riboflavin synthase: 110429643.
Step 8: Riboflavin <=> FMN. ATP + Riboflavin <=> ADP + FMN (R00549, EC 2.7.1.26). Catalysed by riboflavin kinase / FMN hydrolase: 110435469, 8061455, 8072097.
Step 9: FMN <=> FAD. ATP + FMN <=> Diphosphate + FAD (R00161, EC 2.7.7.2). Catalysed by FAD synthetase: 8061149.

[C5 isoprenoid biosynthesis, non-mevalonate pathway (module M00096, complete in this genome)]
Step 1: D-Glyceraldehyde 3-phosphate + Pyruvate <=> 1-Deoxy-D-xylulose 5-phosphate. Pyruvate + D-Glyceraldehyde 3-phosphate <=> 1-Deoxy-D-xylulose 5-phosphate + CO2 (R05636, EC 2.2.1.7). Catalysed by 1-deoxy-D-xylulose-5-phosphate synthase: 8063650, 8063654, 8070720, 8085126.
Step 2: 1-Deoxy-D-xylulose 5-phosphate <=> 2-C-Methyl-D-erythritol 4-phosphate. 2-C-Methyl-D-erythritol 4-phosphate + NADP+ <=> 1-Deoxy-D-xylulose 5-phosphate + NADPH + H+ (R05688, EC 1.1.1.267). Catalysed by 1-deoxy-D-xylulose-5-phosphate reductoisomerase: 110433457.
Step 3: 2-C-Methyl-D-erythritol 4-phosphate <=> 4-(Cytidine 5'-diphospho)-2-C-methyl-D-erythritol. 2-C-Methyl-D-erythritol 4-phosphate + CTP <=> 4-(Cytidine 5'-diphospho)-2-C-methyl-D-erythritol + Diphosphate (R05633, EC 2.7.7.60). Catalysed by 2-C-methyl-D-erythritol 4-phosphate cytidylyltransferase: 8062447.
Step 4: 4-(Cytidine 5'-diphospho)-2-C-methyl-D-erythritol <=> 2-Phospho-4-(cytidine 5'-diphospho)-2-C-methyl-D-erythritol. 4-(Cytidine 5'-diphospho)-2-C-methyl-D-erythritol + ATP <=> 2-Phospho-4-(cytidine 5'-diphospho)-2-C-methyl-D-erythritol + ADP (R05634, EC 2.7.1.148). Catalysed by 4-diphosphocytidyl-2-C-methyl-D-erythritol kinase: 8055258.
Step 5: 2-Phospho-4-(cytidine 5'-diphospho)-2-C-methyl-D-erythritol <=> 2-C-Methyl-D-erythritol 2,4-cyclodiphosphate. 2-Phospho-4-(cytidine 5'-diphospho)-2-C-methyl-D-erythritol <=> 2-C-Methyl-D-erythritol 2,4-cyclodiphosphate + CMP (R05637, EC 4.6.1.12). Catalysed by 2-C-methyl-D-erythritol 2,4-cyclodiphosphate synthase: 8076034.
Step 6: 2-C-Methyl-D-erythritol 2,4-cyclodiphosphate <=> 1-Hydroxy-2-methyl-2-butenyl 4-diphosphate. 2-C-Methyl-D-erythritol 2,4-cyclodiphosphate + 2 Reduced ferredoxin <=> 1-Hydroxy-2-methyl-2-butenyl 4-diphosphate + H2O + 2 Oxidized ferredoxin (R08689, EC 1.17.7.1). Catalysed by (E)-4-hydroxy-3-methylbut-2-enyl-diphosphate synthase: 8072432. Alternatively: 1-Hydroxy-2-methyl-2-butenyl 4-diphosphate + H2O + Oxidized flavodoxin <=> 2-C-Methyl-D-erythritol 2,4-cyclodiphosphate + Reduced flavodoxin (R10859, EC 1.17.7.3). Catalysed by (E)-4-hydroxy-3-methylbut-2-enyl-diphosphate synthase: 8072432.
Step 7: 1-Hydroxy-2-methyl-2-butenyl 4-diphosphate <=> Isopentenyl diphosphate. 1-Hydroxy-2-methyl-2-butenyl 4-diphosphate + 2 Reduced ferredoxin + 2 H+ <=> Isopentenyl diphosphate + 2 Oxidized ferredoxin + H2O (R05884, EC 1.17.7.4). Catalysed by 4-hydroxy-3-methylbut-2-en-1-yl diphosphate reductase: 8059949.
Step 8: Isopentenyl diphosphate <=> Dimethylallyl diphosphate (R01123, EC 5.3.3.2). Catalysed by isopentenyl-diphosphate Delta-isomerase: 8076958, 8081719.

[Mugineic acid biosynthesis, methionine => 3-epihydroxymugineic acid (module M00953, complete in this genome)]
Step 1: L-Methionine <=> S-Adenosyl-L-methionine. Orthophosphate + Diphosphate + S-Adenosyl-L-methionine <=> ATP + L-Methionine + H2O (R00177, EC 2.5.1.6). Catalysed by S-adenosylmethionine synthetase: 110433826, 8060304, 8071284.
Step 2: S-Adenosyl-L-methionine <=> Nicotianamine. 3 S-Adenosyl-L-methionine <=> 3 5'-Methylthioadenosine + Nicotianamine (R00075, EC 2.5.1.43). Catalysed by nicotianamine synthase: 110435426, 8057220, 8077509.
Step 3: Nicotianamine <=> 3''-Deamino-3''-oxonicotianamine. Nicotianamine + 2-Oxoglutarate <=> 3''-Deamino-3''-oxonicotianamine + L-Glutamate (R07277, EC 2.6.1.80). Catalysed by nicotianamine aminotransferase: 110433086, 8081150.
Step 4: 3''-Deamino-3''-oxonicotianamine <=> 2'-Deoxymugineic acid. 2'-Deoxymugineic acid + NAD+ <=> 3''-Deamino-3''-oxonicotianamine + NADH + H+ (R07141, EC 1.1.1.285). Catalysed by 3''-deamino-3''-oxonicotianamine reductase: 110436329, 8056832, 8065837, 8065839, 8065840, 8065841, 8065842, 8066018, 8083403, 8083891, 8083892, 8086255. Alternatively: 2'-Deoxymugineic acid + NADP+ <=> 3''-Deamino-3''-oxonicotianamine + NADPH + H+ (R07142, EC 1.1.1.285). Catalysed by 3''-deamino-3''-oxonicotianamine reductase: 110436329, 8056832, 8065837, 8065839, 8065840, 8065841, 8065842, 8066018, 8083403, 8083891, 8083892, 8086255.
Step 5: 2'-Deoxymugineic acid <=> Mugineic acid. 2'-Deoxymugineic acid + 2-Oxoglutarate + Oxygen <=> Mugineic acid + Succinate + CO2 (R07185, EC 1.14.11.24). Catalysed by 2'-deoxymugineic-acid 2'-dioxygenase / mugineic-acid 3-dioxygenase: 8060703, 8064596.
Step 6: Mugineic acid <=> 3-Epihydroxymugineic acid. Mugineic acid + 2-Oxoglutarate + Oxygen <=> 3-Epihydroxymugineic acid + Succinate + CO2 (R07186, EC 1.14.11.25). Catalysed by 2'-deoxymugineic-acid 2'-dioxygenase / mugineic-acid 3-dioxygenase: 8060703, 8064596.
Step 7: From the product of step 4: 2'-Deoxymugineic acid <=> 3-Epihydroxy-2'-deoxymugineic acid. 2'-Deoxymugineic acid + 2-Oxoglutarate + Oxygen <=> 3-Epihydroxy-2'-deoxymugineic acid + Succinate + CO2 (R07187, EC 1.14.11.25). Catalysed by 2'-deoxymugineic-acid 2'-dioxygenase / mugineic-acid 3-dioxygenase: 8060703, 8064596.
Step 8: 3-Epihydroxy-2'-deoxymugineic acid <=> 3-Epihydroxymugineic acid. 3-Epihydroxy-2'-deoxymugineic acid + 2-Oxoglutarate + Oxygen <=> 3-Epihydroxymugineic acid + Succinate + CO2 (R12826, EC 1.14.11.24). Catalysed by 2'-deoxymugineic-acid 2'-dioxygenase / mugineic-acid 3-dioxygenase: 8060703, 8064596.

[Lysine biosynthesis, DAP aminotransferase pathway, aspartate => lysine (module M00527, complete in this genome)]
Step 1: L-Aspartate <=> 4-Phospho-L-aspartate. ATP + L-Aspartate <=> ADP + 4-Phospho-L-aspartate (R00480, EC 2.7.2.4). Catalysed by aspartate kinase: 8059392, 8060870, 8085838; bifunctional aspartokinase / homoserine dehydrogenase 1: 8062052.
Step 2: 4-Phospho-L-aspartate <=> L-Aspartate 4-semialdehyde. L-Aspartate 4-semialdehyde + Orthophosphate + NADP+ <=> 4-Phospho-L-aspartate + NADPH + H+ (R02291, EC 1.2.1.11). Catalysed by aspartate-semialdehyde dehydrogenase: 8085911.
Step 3: L-Aspartate 4-semialdehyde <=> (2S,4S)-4-Hydroxy-2,3,4,5-tetrahydrodipicolinate. L-Aspartate 4-semialdehyde + Pyruvate <=> (2S,4S)-4-Hydroxy-2,3,4,5-tetrahydrodipicolinate + H2O (R10147, EC 4.3.3.7). Catalysed by 4-hydroxy-tetrahydrodipicolinate synthase: 8058459, 8060419.
Step 4: (2S,4S)-4-Hydroxy-2,3,4,5-tetrahydrodipicolinate <=> 2,3,4,5-Tetrahydrodipicolinate. 2,3,4,5-Tetrahydrodipicolinate + NAD+ + H2O <=> (2S,4S)-4-Hydroxy-2,3,4,5-tetrahydrodipicolinate + NADH + H+ (R04198, EC 1.17.1.8). Catalysed by 4-hydroxy-tetrahydrodipicolinate reductase: 110437410, 8054352. Alternatively: 2,3,4,5-Tetrahydrodipicolinate + NADP+ + H2O <=> (2S,4S)-4-Hydroxy-2,3,4,5-tetrahydrodipicolinate + NADPH + H+ (R04199, EC 1.17.1.8). Catalysed by 4-hydroxy-tetrahydrodipicolinate reductase: 110437410, 8054352.
Step 5: 2,3,4,5-Tetrahydrodipicolinate <=> LL-2,6-Diaminoheptanedioate. LL-2,6-Diaminoheptanedioate + 2-Oxoglutarate <=> 2,3,4,5-Tetrahydrodipicolinate + L-Glutamate + H2O (R07613, EC 2.6.1.83). Catalysed by LL-diaminopimelate aminotransferase: 8081893, 8084016.
Step 6: LL-2,6-Diaminoheptanedioate <=> meso-2,6-Diaminoheptanedioate (R02735, EC 5.1.1.7). Catalysed by diaminopimelate epimerase: 110429778, 8068862.
Step 7: meso-2,6-Diaminoheptanedioate <=> L-Lysine. meso-2,6-Diaminoheptanedioate <=> L-Lysine + CO2 (R00451, EC 4.1.1.20). Catalysed by diaminopimelate decarboxylase: 8066978.

[Ascorbate biosynthesis, plants, fructose-6P => ascorbate (module M00114, complete in this genome)]
Step 1: D-Fructose 6-phosphate <=> D-Mannose 6-phosphate. D-Mannose 6-phosphate <=> D-Fructose 6-phosphate (R00772, EC 5.3.1.8). Catalysed by mannose-6-phosphate isomerase: 110433293, 8074345, 8084585.
Step 2: D-Mannose 6-phosphate <=> D-Mannose 1-phosphate (R01818, EC 5.4.2.8). Catalysed by phosphomannomutase: 110436561, 8085888.
Step 3: D-Mannose 1-phosphate <=> GDP-mannose. GTP + D-Mannose 1-phosphate <=> Diphosphate + GDP-mannose (R00885, EC 2.7.7.13). Catalysed by mannose-1-phosphate guanylyltransferase: 110431595, 8054219, 8060090.
Step 4: GDP-mannose <=> GDP-L-galactose (R00889, EC 5.1.3.18). Catalysed by GDP-D-mannose 3', 5'-epimerase: 110435745, 8059467.
Step 5: GDP-L-galactose <=> beta-L-Galactose 1-phosphate. GDP-L-galactose + D-Mannose 1-phosphate <=> beta-L-Galactose 1-phosphate + GDP-mannose (R07678, EC 2.7.7.69). Catalysed by GDP-L-galactose phosphorylase: 110429682, 110433417, 8084736.
Step 6: beta-L-Galactose 1-phosphate <=> L-Galactose. beta-L-Galactose 1-phosphate + H2O <=> L-Galactose + Orthophosphate (R07674, EC 3.1.3.93). Catalysed by inositol-phosphate phosphatase / L-galactose 1-phosphate phosphatase: 8063002; inositol-phosphate phosphatase / L-galactose 1-phosphate phosphatase / histidinol-phosphatase: 8085818.
Step 7: L-Galactose <=> L-Galactono-1,4-lactone. L-Galactose + NAD+ <=> L-Galactono-1,4-lactone + NADH + H+ (R07675, EC 1.1.1.316). Catalysed by L-galactose dehydrogenase: 8063259.
Step 8: L-Galactono-1,4-lactone <=> Ascorbate. L-Galactono-1,4-lactone + 2 Ferricytochrome c <=> Ascorbate + 2 Ferrocytochrome c + 2 H+ (R00640, EC 1.3.2.3). Catalysed by L-galactono-1,4-lactone dehydrogenase: 110435654.

[Gibberellin A12 biosynthesis, plants, GAPP => GA12 (module M00927, complete in this genome)]
Step 1: Geranylgeranyl diphosphate <=> ent-Copalyl diphosphate (R02068, EC 5.5.1.13). Catalysed by ent-copalyl diphosphate synthase: 8064919.
Step 2: ent-Copalyl diphosphate <=> ent-Kaurene. ent-Copalyl diphosphate <=> ent-Kaurene + Diphosphate (R05092, EC 4.2.3.19). Catalysed by ent-kaurene synthase: 8063956.
Step 3: ent-Kaurene <=> Kaur-16-en-18-ol. ent-Kaurene + [Reduced NADPH---hemoprotein reductase] + Oxygen <=> Kaur-16-en-18-ol + [Oxidized NADPH---hemoprotein reductase] + H2O (R06291, EC 1.14.14.86). Catalysed by ent-kaurene oxidase: 8065021.
Step 4: Kaur-16-en-18-ol <=> Kaur-16-en-18-al. Kaur-16-en-18-ol + [Reduced NADPH---hemoprotein reductase] + Oxygen <=> Kaur-16-en-18-al + [Oxidized NADPH---hemoprotein reductase] + 2 H2O (R06292, EC 1.14.14.86). Catalysed by ent-kaurene oxidase: 8065021.
Step 5: Kaur-16-en-18-al <=> Kaur-16-en-18-oic acid. Kaur-16-en-18-al + [Reduced NADPH---hemoprotein reductase] + Oxygen <=> Kaur-16-en-18-oic acid + [Oxidized NADPH---hemoprotein reductase] + H2O (R06293, EC 1.14.14.86). Catalysed by ent-kaurene oxidase: 8065021.
Step 6: Kaur-16-en-18-oic acid <=> ent-7alpha-Hydroxykaur-16-en-19-oic acid. Kaur-16-en-18-oic acid + [Reduced NADPH---hemoprotein reductase] + Oxygen <=> ent-7alpha-Hydroxykaur-16-en-19-oic acid + [Oxidized NADPH---hemoprotein reductase] + H2O (R06294, EC 1.14.14.107). Catalysed by ent-kaurenoic acid monooxygenase: 8067910.
Step 7: ent-7alpha-Hydroxykaur-16-en-19-oic acid <=> Gibberellin A12 aldehyde. ent-7alpha-Hydroxykaur-16-en-19-oic acid + [Reduced NADPH---hemoprotein reductase] + Oxygen <=> Gibberellin A12 aldehyde + [Oxidized NADPH---hemoprotein reductase] + 2 H2O (R06295, EC 1.14.14.107). Catalysed by ent-kaurenoic acid monooxygenase: 8067910.
Step 8: Gibberellin A12 aldehyde <=> Gibberellin A12. Gibberellin A12 aldehyde + [Reduced NADPH---hemoprotein reductase] + Oxygen <=> Gibberellin A12 + [Oxidized NADPH---hemoprotein reductase] + H2O (R06297, EC 1.14.14.107). Catalysed by ent-kaurenoic acid monooxygenase: 8067910.

[Gibberellin A4/A1 biosynthesis, plants, GA12/GA53 => GA4/GA1 (module M00928, complete in this genome)]
Step 1: Gibberellin A12 <=> Gibberellin A15 open lactone. Gibberellin A12 + 2-Oxoglutarate + Oxygen <=> Gibberellin A15 open lactone + Succinate + CO2 (R06322, EC 1.14.11.12). Catalysed by gibberellin-44 dioxygenase: 8060704, 8061378, 8063144, 8076978.
Step 2: Gibberellin A15 open lactone <=> Gibberellin A24. Gibberellin A15 open lactone + 2-Oxoglutarate + Oxygen <=> Gibberellin A24 + Succinate + CO2 + H2O (R06323, EC 1.14.11.12). Catalysed by gibberellin-44 dioxygenase: 8060704, 8061378, 8063144, 8076978.
Step 3: Gibberellin A24 <=> Gibberellin A9. Gibberellin A24 <=> Gibberellin A9 + CO2 (R06326, EC 1.14.11.12). Catalysed by gibberellin-44 dioxygenase: 8060704, 8061378, 8063144, 8076978.
Step 4: Gibberellin A9 <=> Gibberellin A4. Gibberellin A9 + 2-Oxoglutarate + Oxygen <=> Gibberellin A4 + Succinate + CO2 (R06336, EC 1.14.11.15). Catalysed by gibberellin 3beta-dioxygenase: 8078789, 8080958.
Step 5: New starting compound: Gibberellin A53 <=> Gibberellin A44 diacid. Gibberellin A53 + 2-Oxoglutarate + Oxygen <=> Gibberellin A44 diacid + Succinate + CO2 (R05097, EC 1.14.11.12). Catalysed by gibberellin-44 dioxygenase: 8060704, 8061378, 8063144, 8076978.
Step 6: Gibberellin A44 diacid <=> Gibberellin A19. Gibberellin A44 diacid + 2-Oxoglutarate + Oxygen <=> Gibberellin A19 + Succinate + CO2 + H2O (R03806, EC 1.14.11.12). Catalysed by gibberellin-44 dioxygenase: 8060704, 8061378, 8063144, 8076978.
Step 7: Gibberellin A19 <=> Gibberellin A20. Gibberellin A19 + 2 2-Oxoglutarate + 2 Oxygen <=> Gibberellin A20 + 3 CO2 + 2 Succinate + H2O (R03807, EC 1.14.11.12). Catalysed by gibberellin-44 dioxygenase: 8060704, 8061378, 8063144, 8076978.
Step 8: Gibberellin A20 <=> Gibberellin A1. Gibberellin A20 + 2-Oxoglutarate + Oxygen <=> Gibberellin A1 + Succinate + CO2 (R03009, EC 1.14.11.15). Catalysed by gibberellin 3beta-dioxygenase: 8078789, 8080958.

[Shikimate pathway, phosphoenolpyruvate + erythrose-4P => chorismate (module M00022, complete in this genome)]
Step 1: Phosphoenolpyruvate + D-Erythrose 4-phosphate <=> 2-Dehydro-3-deoxy-D-arabino-heptonate 7-phosphate. Phosphoenolpyruvate + D-Erythrose 4-phosphate + H2O <=> 2-Dehydro-3-deoxy-D-arabino-heptonate 7-phosphate + Orthophosphate (R01826, EC 2.5.1.54). Catalysed by 3-deoxy-7-phosphoheptulonate synthase: 8055379, 8055629, 8077116, 8079214.
Step 2: 2-Dehydro-3-deoxy-D-arabino-heptonate 7-phosphate <=> 3-Dehydroquinate. 2-Dehydro-3-deoxy-D-arabino-heptonate 7-phosphate <=> 3-Dehydroquinate + Orthophosphate (R03083, EC 4.2.3.4). Catalysed by 3-dehydroquinate synthase: 8063321.
Step 3: 3-Dehydroquinate <=> 3-Dehydroshikimate. 3-Dehydroquinate <=> 3-Dehydroshikimate + H2O (R03084, EC 4.2.1.10). Catalysed by 3-dehydroquinate dehydratase / shikimate dehydrogenase: 8067235, 8067236, 8074937.
Step 4: 3-Dehydroshikimate <=> Shikimate. Shikimate + NADP+ <=> 3-Dehydroshikimate + NADPH + H+ (R02413, EC 1.1.1.25). Catalysed by 3-dehydroquinate dehydratase / shikimate dehydrogenase: 8067235, 8067236, 8074937.
Step 5: Shikimate <=> Shikimate 3-phosphate. ATP + Shikimate <=> ADP + Shikimate 3-phosphate (R02412, EC 2.7.1.71). Catalysed by shikimate kinase: 110434391, 8068458.
Step 6: Shikimate 3-phosphate <=> 5-O-(1-Carboxyvinyl)-3-phosphoshikimate. Phosphoenolpyruvate + Shikimate 3-phosphate <=> Orthophosphate + 5-O-(1-Carboxyvinyl)-3-phosphoshikimate (R03460, EC 2.5.1.19). Catalysed by 3-phosphoshikimate 1-carboxyvinyltransferase: 8068394.
Step 7: 5-O-(1-Carboxyvinyl)-3-phosphoshikimate <=> Chorismate. 5-O-(1-Carboxyvinyl)-3-phosphoshikimate <=> Chorismate + Orthophosphate (R01714, EC 4.2.3.5). Catalysed by chorismate synthase: 8054323.

[C5 isoprenoid biosynthesis, mevalonate pathway (module M00095, complete in this genome)]
Step 1: Acetyl-CoA <=> Acetoacetyl-CoA. 2 Acetyl-CoA <=> CoA + Acetoacetyl-CoA (R00238, EC 2.3.1.16, 2.3.1.9). Catalysed by acetyl-CoA C-acetyltransferase: 110431943, 110437679, 8079086; acetyl-CoA acyltransferase 1: 110434686, 8059276.
Step 2: Acetoacetyl-CoA + Acetyl-CoA <=> (S)-3-Hydroxy-3-methylglutaryl-CoA. (S)-3-Hydroxy-3-methylglutaryl-CoA + CoA <=> Acetyl-CoA + H2O + Acetoacetyl-CoA (R01978, EC 2.3.3.10). Catalysed by hydroxymethylglutaryl-CoA synthase: 110433071, 8057865, 8077981.
Step 3: (S)-3-Hydroxy-3-methylglutaryl-CoA <=> (R)-Mevalonate. (R)-Mevalonate + CoA + 2 NADP+ <=> (S)-3-Hydroxy-3-methylglutaryl-CoA + 2 NADPH + 2 H+ (R02082, EC 1.1.1.34). Catalysed by hydroxymethylglutaryl-CoA reductase (NADPH): 8054742, 8057903, 8071789.
Step 4: (R)-Mevalonate <=> (R)-5-Phosphomevalonate. ATP + (R)-Mevalonate <=> ADP + (R)-5-Phosphomevalonate (R02245, EC 2.7.1.36). Catalysed by mevalonate kinase: 8085202.
Step 5: (R)-5-Phosphomevalonate <=> (R)-5-Diphosphomevalonate. ATP + (R)-5-Phosphomevalonate <=> ADP + (R)-5-Diphosphomevalonate (R03245, EC 2.7.4.2). Catalysed by phosphomevalonate kinase: 8078841.
Step 6: (R)-5-Diphosphomevalonate <=> Isopentenyl diphosphate. ATP + (R)-5-Diphosphomevalonate <=> ADP + Orthophosphate + Isopentenyl diphosphate + CO2 (R01121, EC 4.1.1.33). Catalysed by diphosphomevalonate decarboxylase: 8083094.
Step 7: Isopentenyl diphosphate <=> Dimethylallyl diphosphate. Reaction R01123 (8076958, 8081719), as in step 8 of module M00096.

[Tryptophan biosynthesis, chorismate => tryptophan (module M00023, complete in this genome)]
Step 1: Chorismate <=> Anthranilate. Chorismate + Ammonia <=> Anthranilate + Pyruvate + H2O (R00985, EC 4.1.3.27). Catalysed by anthranilate synthase component I: 110431603, 8080217; anthranilate synthase component II: 110436279, 8063370. Alternatively: Chorismate + L-Glutamine <=> Anthranilate + Pyruvate + L-Glutamate (R00986, EC 4.1.3.27). Catalysed by anthranilate synthase component I: 110431603, 8080217; anthranilate synthase component II: 110436279, 8063370.
Step 2: Anthranilate <=> N-(5-Phospho-D-ribosyl)anthranilate. N-(5-Phospho-D-ribosyl)anthranilate + Diphosphate <=> Anthranilate + 5-Phospho-alpha-D-ribose 1-diphosphate (R01073, EC 2.4.2.18). Catalysed by anthranilate phosphoribosyltransferase: 8085712.
Step 3: N-(5-Phospho-D-ribosyl)anthranilate <=> 1-(2-Carboxyphenylamino)-1-deoxy-D-ribulose 5-phosphate (R03509, EC 5.3.1.24). Catalysed by phosphoribosylanthranilate isomerase: 8059069, 8073057.
Step 4: 1-(2-Carboxyphenylamino)-1-deoxy-D-ribulose 5-phosphate <=> Indoleglycerol phosphate. 1-(2-Carboxyphenylamino)-1-deoxy-D-ribulose 5-phosphate <=> Indoleglycerol phosphate + CO2 + H2O (R03508, EC 4.1.1.48). Catalysed by indole-3-glycerol phosphate synthase: 8057502, 8071864, 8073231, 8084507.
Step 5: Indoleglycerol phosphate <=> L-Tryptophan. L-Serine + Indoleglycerol phosphate <=> L-Tryptophan + D-Glyceraldehyde 3-phosphate + H2O (R02722, EC 4.2.1.20). Catalysed by tryptophan synthase alpha chain: 8056620, 8081256; tryptophan synthase beta chain: 8067797; tryptophan synthase beta chain: 8067674.

[Glyoxylate cycle (module M00012, complete in this genome)]
Step 1: Acetyl-CoA + Oxaloacetate <=> Citrate. Citrate + CoA <=> Acetyl-CoA + H2O + Oxaloacetate (R00351, EC 2.3.3.1). Catalysed by citrate synthase: 8071625, 8073811.
Step 2: Citrate <=> cis-Aconitate. Citrate <=> cis-Aconitate + H2O (R01325, EC 4.2.1.3). Catalysed by aconitate hydratase: 8057404, 8064309, 8080745, 8085012.
Step 3: cis-Aconitate <=> Isocitrate. Isocitrate <=> cis-Aconitate + H2O (R01900, EC 4.2.1.3). Catalysed by aconitate hydratase: 8057404, 8064309, 8080745, 8085012.
Step 4: Isocitrate <=> Glyoxylate. Isocitrate <=> Succinate + Glyoxylate (R00479, EC 4.1.3.1). Catalysed by isocitrate/methylisocitrate lyase: 8084064.
Step 5: Acetyl-CoA + Glyoxylate <=> (S)-Malate. (S)-Malate + CoA <=> Acetyl-CoA + H2O + Glyoxylate (R00472, EC 2.3.3.9). Catalysed by malate synthase: 8073689.
Step 6: (S)-Malate <=> Oxaloacetate. (S)-Malate + NAD+ <=> Oxaloacetate + NADH + H+ (R00342, EC 1.1.1.37). Catalysed by malate dehydrogenase: 8055966, 8070482; malate dehydrogenase: 110430391, 110436944, 8054957, 8065238, 8079364, 8083786.

[Threonine biosynthesis, aspartate => homoserine => threonine (module M00018, complete in this genome)]
Step 1: L-Aspartate <=> 4-Phospho-L-aspartate. Reaction R00480 (8059392, 8060870, 8085838, 8062052), as in step 1 of module M00527.
Step 2: 4-Phospho-L-aspartate <=> L-Aspartate 4-semialdehyde. Reaction R02291 (8085911), as in step 2 of module M00527.
Step 3: L-Aspartate 4-semialdehyde <=> L-Homoserine. L-Homoserine + NAD+ <=> L-Aspartate 4-semialdehyde + NADH + H+ (R01773, EC 1.1.1.3). Catalysed by homoserine dehydrogenase: 8071442; bifunctional aspartokinase / homoserine dehydrogenase 1: 8062052. Alternatively: L-Homoserine + NADP+ <=> L-Aspartate 4-semialdehyde + NADPH + H+ (R01775, EC 1.1.1.3). Catalysed by homoserine dehydrogenase: 8071442; bifunctional aspartokinase / homoserine dehydrogenase 1: 8062052.
Step 4: L-Homoserine <=> O-Phospho-L-homoserine. ATP + L-Homoserine <=> ADP + O-Phospho-L-homoserine (R01771, EC 2.7.1.39). Catalysed by homoserine kinase: 8056265.
Step 5: O-Phospho-L-homoserine <=> L-Threonine. O-Phospho-L-homoserine + H2O <=> L-Threonine + Orthophosphate (R01466, EC 4.2.3.1). Catalysed by threonine synthase: 8061103, 8063100.

[Flavanone biosynthesis, phenylalanine => naringenin (module M00137, complete in this genome)]
Step 1: L-Phenylalanine <=> trans-Cinnamate. Reaction R00697 (8054283, 8062467, 8066166, 8066167, 8066169, 8066170, 8054282, 8074774), as in step 1 of module M00039.
Step 2: trans-Cinnamate <=> 4-Coumarate. Reaction R02253 (8059757, 8084483, 8085395), as in step 2 of module M00039.
Step 3: 4-Coumarate <=> p-Coumaroyl-CoA. Reaction R01616 (110430512, 8054527, 8054528, 8055123, 8056122, 8058452, 8063037, 8063048, 8064652, 8073882, 8077554, 8077870, 8079391, 8082428), as in step 4 of module M00039.
Step 4: p-Coumaroyl-CoA <=> Naringenin chalcone. p-Coumaroyl-CoA + 3 Malonyl-CoA <=> Naringenin chalcone + 4 CoA + 3 CO2 (R01613, EC 2.3.1.74). Catalysed by chalcone synthase: 8056975, 8056976, 8064814, 8064815, 8064816, 8064817, 8064818, 8064819, 8064820, 8069670.
Step 5: Naringenin chalcone <=> Naringenin. Naringenin <=> Naringenin chalcone (R02446, EC 5.5.1.6). Catalysed by chalcone isomerase: 110429758, 8057048.

[Cyanogenic glycoside biosynthesis, tyrosine => dhurrin (module M00369, complete in this genome)]
Step 1: L-Tyrosine <=> N-Hydroxy-L-tyrosine. L-Tyrosine + Oxygen + [Reduced NADPH---hemoprotein reductase] <=> N-Hydroxy-L-tyrosine + [Oxidized NADPH---hemoprotein reductase] + H2O (R00730, EC 1.14.14.36). Catalysed by tyrosine N-monooxygenase: 8061413, 8061994.
Step 2: N-Hydroxy-L-tyrosine <=> N,N-Dihydroxy-L-tyrosine. N-Hydroxy-L-tyrosine + Oxygen + [Reduced NADPH---hemoprotein reductase] <=> N,N-Dihydroxy-L-tyrosine + [Oxidized NADPH---hemoprotein reductase] + H2O (R04460, EC 1.14.14.36). Catalysed by tyrosine N-monooxygenase: 8061413, 8061994.
Step 3: N,N-Dihydroxy-L-tyrosine <=> (E)-4-Hydroxyphenylacetaldoxime. N,N-Dihydroxy-L-tyrosine <=> (E)-4-Hydroxyphenylacetaldehyde oxime + CO2 + H2O (R07190, EC 1.14.14.36). Catalysed by tyrosine N-monooxygenase: 8061413, 8061994.
Step 4: (E)-4-Hydroxyphenylacetaldoxime <=> (S)-4-Hydroxymandelonitrile. (E)-4-Hydroxyphenylacetaldehyde oxime + [Reduced NADPH---hemoprotein reductase] + Oxygen <=> (S)-4-Hydroxymandelonitrile + [Oxidized NADPH---hemoprotein reductase] + 2 H2O (R05728, EC 1.14.14.37). Catalysed by 4-hydroxyphenylacetaldehyde oxime monooxygenase: 8060872, 8060873, 8062630, 8079645, 8080170.
Step 5: (S)-4-Hydroxymandelonitrile <=> Dhurrin. UDP-glucose + (S)-4-Hydroxymandelonitrile <=> UDP + Dhurrin (R04296, EC 2.4.1.85). Catalysed by cyanohydrin beta-glucosyltransferase: 8060874.

[Abscisic acid biosynthesis, plants, 9'-cis-neoxanthin/9-cis-violaxanthin => abscisic acid (module M00372, complete in this genome)]
Step 1: 9'-cis-Neoxanthin <=> Xanthoxin. 9'-cis-Neoxanthin + Oxygen <=> Xanthoxin + C25-Allenic-apo-aldehyde (R06952, EC 1.13.11.51). Catalysed by 9-cis-epoxycarotenoid dioxygenase: 110434687, 8062208, 8081132.
Step 2: New starting compound: 9-cis-Violaxanthin <=> Xanthoxin. 9-cis-Violaxanthin + Oxygen <=> Xanthoxin + C25-Epoxy-apo-aldehyde (R06953, EC 1.13.11.51). Catalysed by 9-cis-epoxycarotenoid dioxygenase: 110434687, 8062208, 8081132.
Step 3: Xanthoxin <=> Abscisic aldehyde. Xanthoxin + NAD+ <=> Abscisic aldehyde + NADH + H+ (R06954, EC 1.1.1.288). Catalysed by xanthoxin dehydrogenase: 8057083.
Step 4: Abscisic aldehyde <=> Abscisate. Abscisic aldehyde + H2O + Oxygen <=> Abscisate + Hydrogen peroxide (R06957, EC 1.2.3.14). Catalysed by abscisic-aldehyde oxidase: 110432873, 8057289, 8081161, 8084619.

[Leucine biosynthesis, 2-oxoisovalerate => 2-oxoisocaproate (module M00432, complete in this genome)]
Step 1: 3-Methyl-2-oxobutanoic acid + Acetyl-CoA <=> alpha-Isopropylmalate. alpha-Isopropylmalate + CoA <=> Acetyl-CoA + 3-Methyl-2-oxobutanoic acid + H2O (R01213, EC 2.3.3.13). Catalysed by 2-isopropylmalate synthase: 8071409, 8085635.
Step 2: alpha-Isopropylmalate <=> (2R,3S)-3-Isopropylmalate. alpha-Isopropylmalate <=> 2-Isopropylmaleate + H2O (R03968, EC 4.2.1.33). Catalysed by 3-isopropylmalate/(R)-2-methylmalate dehydratase large subunit: 8055065; 3-isopropylmalate/(R)-2-methylmalate dehydratase small subunit: 8073966. Then: (2R,3S)-3-Isopropylmalate <=> 2-Isopropylmaleate + H2O (R04001, EC 4.2.1.33). Catalysed by 3-isopropylmalate/(R)-2-methylmalate dehydratase large subunit: 8055065; 3-isopropylmalate/(R)-2-methylmalate dehydratase small subunit: 8073966.
Step 3: (2R,3S)-3-Isopropylmalate => 4-Methyl-2-oxopentanoate. (2R,3S)-3-Isopropylmalate + NAD+ <=> (2S)-2-Isopropyl-3-oxosuccinate + NADH + H+ (R04426, EC 1.1.1.85). Catalysed by 3-isopropylmalate dehydrogenase: 8055458. Then: 4-Methyl-2-oxopentanoate + CO2 <=> (2S)-2-Isopropyl-3-oxosuccinate (R01652). Non-enzymatic.

[Melatonin biosynthesis, plants, tryptophan => serotonin => melatonin (module M00936, complete in this genome)]
Step 1: L-Tryptophan <=> Tryptamine. L-Tryptophan <=> Tryptamine + CO2 (R00685, EC 4.1.1.105, 4.1.1.28). Catalysed by aromatic-L-amino-acid/L-tryptophan decarboxylase: 8057946, 8067546, 8067812, 8067813, 8072417, 8072418.
Step 2: Tryptamine <=> Serotonin. Tryptamine + [Reduced NADPH---hemoprotein reductase] + Oxygen <=> Serotonin + [Oxidized NADPH---hemoprotein reductase] + H2O (R12659, EC 1.14.14.186). Catalysed by tryptamine 5-hydroxylase: 8080956.
Step 3: Serotonin <=> N-Acetylserotonin. Acetyl-CoA + Serotonin <=> CoA + N-Acetylserotonin (R02911, EC 2.3.1.87). Catalysed by aralkylamine N-acetyltransferase: 8064146, 8064317.
Step 4: N-Acetylserotonin <=> Melatonin. S-Adenosyl-L-methionine + N-Acetylserotonin <=> S-Adenosyl-L-homocysteine + Melatonin (R03130, EC 2.1.1.4). Catalysed by caffeic acid 3-O-methyltransferase / acetylserotonin O-methyltransferase / flavone 3'-O-methyltransferase: 8069622.

[Lutein biosynthesis, plants, lycopene => lutein (module M01040, complete in this genome)]
Step 1: Lycopene <=> delta-Carotene (R06963, EC 5.5.1.18). Catalysed by lycopene epsilon-cyclase: 8078213.
Step 2: delta-Carotene <=> alpha-Carotene (R06962, EC 5.5.1.19). Catalysed by lycopene beta-cyclase: 8077659.
Step 3: alpha-Carotene <=> Zeinoxanthin. alpha-Carotene + 2 Reduced ferredoxin + H+ + Oxygen <=> Zeinoxanthin + 2 Oxidized ferredoxin + H2O (R07530, EC 1.14.15.24, 1.14.-.-). Catalysed by beta-carotene 3-hydroxylase: 8060428, 8085716; beta-ring hydroxylase: 8055312.
Step 4: Zeinoxanthin <=> Lutein. Zeinoxanthin + [Reduced NADPH---hemoprotein reductase] + Oxygen <=> Lutein + [Oxidized NADPH---hemoprotein reductase] + H2O (R07531, EC 1.14.14.158). Catalysed by carotenoid epsilon hydroxylase: 8058776.

[Xanthophyll cycle (module M01046, complete in this genome)]
Step 1: Violaxanthin <=> Antheraxanthin. Violaxanthin + Ascorbate <=> Antheraxanthin + Dehydroascorbate + H2O (R07178, EC 1.23.5.1). Catalysed by violaxanthin de-epoxidase: 8070802.
Step 2: Antheraxanthin <=> Zeaxanthin. Antheraxanthin + Ascorbate <=> Zeaxanthin + Dehydroascorbate + H2O (R07179, EC 1.23.5.1). Catalysed by violaxanthin de-epoxidase: 8070802.
Step 3: Zeaxanthin <=> Antheraxanthin. Zeaxanthin + 2 Reduced ferredoxin + 2 H+ + Oxygen <=> Antheraxanthin + 2 Oxidized ferredoxin + H2O (R06946, EC 1.14.15.21). Catalysed by zeaxanthin epoxidase: 110436123.
Step 4: Antheraxanthin <=> Violaxanthin. Antheraxanthin + 2 Reduced ferredoxin + 2 H+ + Oxygen <=> Violaxanthin + 2 Oxidized ferredoxin + H2O (R06947, EC 1.14.15.21). Catalysed by zeaxanthin epoxidase: 110436123.

[Zeaxanthin biosynthesis, lycopene => beta-carotene => zeaxanthin (module M01045, complete in this genome)]
Step 1: Lycopene <=> gamma-Carotene (R05341, EC 5.5.1.19). Catalysed by lycopene beta-cyclase: 8077659.
Step 2: gamma-Carotene <=> beta-Carotene (R03824, EC 5.5.1.19). Catalysed by lycopene beta-cyclase: 8077659.
Step 3: beta-Carotene <=> beta-Cryptoxanthin. beta-Carotene + 2 Reduced ferredoxin + H+ + Oxygen <=> beta-Cryptoxanthin + 2 Oxidized ferredoxin + H2O (R07558, EC 1.14.15.24, 1.14.-.-). Catalysed by beta-carotene 3-hydroxylase: 8060428, 8085716; beta-ring hydroxylase: 8055312.
Step 4: beta-Cryptoxanthin <=> Zeaxanthin. beta-Cryptoxanthin + 2 Reduced ferredoxin + H+ + Oxygen <=> Zeaxanthin + 2 Oxidized ferredoxin + H2O (R07559, EC 1.14.15.24, 1.14.-.-). Catalysed by beta-carotene 3-hydroxylase: 8060428, 8085716; beta-ring hydroxylase: 8055312.

[Ethylene biosynthesis, methionine => ethylene (module M00368, complete in this genome)]
Step 1: L-Methionine <=> S-Adenosyl-L-methionine. Reaction R00177 (110433826, 8060304, 8071284), as in step 1 of module M00953.
Step 2: S-Adenosyl-L-methionine <=> 1-Aminocyclopropane-1-carboxylate. S-Adenosyl-L-methionine <=> 1-Aminocyclopropane-1-carboxylate + 5'-Methylthioadenosine (R00179, EC 4.4.1.14). Catalysed by 1-aminocyclopropane-1-carboxylate synthase: 8060541, 8084354; 1-aminocyclopropane-1-carboxylate synthase 1/2/6: 8057616.
Step 3: 1-Aminocyclopropane-1-carboxylate <=> Ethylene. 1-Aminocyclopropane-1-carboxylate + Ascorbate + Oxygen <=> Ethylene + Cyanide ion + Dehydroascorbate + CO2 + 2 H2O (R07214, EC 1.14.17.4). Catalysed by aminocyclopropanecarboxylate oxidase: 8069498, 8072801, 8075978, 8078636, 8078948, 8079305, 8079762, 8081032.

[C10-C20 isoprenoid biosynthesis, bacteria (module M00364, complete in this genome)]
Step 1: Dimethylallyl diphosphate + Isopentenyl diphosphate <=> Geranyl diphosphate. Dimethylallyl diphosphate + Isopentenyl diphosphate <=> Diphosphate + Geranyl diphosphate (R01658, EC 2.5.1.1). Catalysed by farnesyl diphosphate synthase: 8061092, 8068071, 8080492; geranylgeranyl diphosphate synthase, type II: 8058355, 8076053, 8085070; geranyl diphosphate synthase: 8061614, 8085019.
Step 2: Geranyl diphosphate + Isopentenyl diphosphate <=> trans,trans-Farnesyl diphosphate. Geranyl diphosphate + Isopentenyl diphosphate <=> Diphosphate + trans,trans-Farnesyl diphosphate (R02003, EC 2.5.1.10). Catalysed by farnesyl diphosphate synthase: 8061092, 8068071, 8080492; geranylgeranyl diphosphate synthase, type II: 8058355, 8076053, 8085070.
Step 3: trans,trans-Farnesyl diphosphate + Isopentenyl diphosphate <=> Geranylgeranyl diphosphate. trans,trans-Farnesyl diphosphate + Isopentenyl diphosphate <=> Diphosphate + Geranylgeranyl diphosphate (R02061, EC 2.5.1.29). Catalysed by geranylgeranyl diphosphate synthase, type II: 8058355, 8076053, 8085070.

[Tyrosine biosynthesis, chorismate => arogenate => tyrosine (module M00040, complete in this genome)]
Step 1: Chorismate <=> Prephenate (R01715, EC 5.4.99.5). Catalysed by chorismate mutase: 8077626, 8079243, 8080609.
Step 2: Prephenate <=> L-Arogenate. Oxaloacetate + L-Arogenate <=> L-Aspartate + Prephenate (R01731, EC 2.6.1.78). Catalysed by bifunctional aspartate aminotransferase and glutamate/aspartate-prephenate aminotransferase: 8062394, 8077154.
Step 3: L-Arogenate <=> L-Tyrosine. L-Arogenate + NADP+ <=> L-Tyrosine + CO2 + NADPH + H+ (R00733, EC 1.3.1.78). Catalysed by arogenate dehydrogenase (NADP+), plant: 8064968, 8064969, 8072682.

[Cysteine biosynthesis, serine => cysteine (module M00021, complete in this genome)]
Step 1: L-Serine <=> O-Acetyl-L-serine. L-Serine + Acetyl-CoA <=> O-Acetyl-L-serine + CoA (R00586, EC 2.3.1.30). Catalysed by serine O-acetyltransferase: 8059194, 8081887, 8085673, 8085903.
Step 2: O-Acetyl-L-serine + Hydrogen sulfide <=> L-Cysteine. O-Acetyl-L-serine + Hydrogen sulfide <=> L-Cysteine + Acetate (R00897, EC 2.5.1.47). Catalysed by cysteine synthase: 110429691, 110430994, 110430995, 8056886, 8071318, 8072387, 8077588, 8085539; L-3-cyanoalanine synthase/ cysteine synthase: 8066013.

[Plastoquinone biosynthesis, homogentisate + solanesyl-PP => plastoquinol (module M00933, complete in this genome)]
Step 1: Homogentisate + all-trans-Nonaprenyl diphosphate <=> 2-Methyl-6-solanyl-1,4-benzoquinol. Homogentisate + all-trans-Nonaprenyl diphosphate <=> 2-Methyl-6-solanyl-1,4-benzoquinol + Diphosphate + CO2 (R08782, EC 2.5.1.117). Catalysed by homogentisate solanesyltransferase: 8055688.
Step 2: 2-Methyl-6-solanyl-1,4-benzoquinol <=> Plastoquinol-9. S-Adenosyl-L-methionine + 2-Methyl-6-solanyl-1,4-benzoquinol <=> S-Adenosyl-L-homocysteine + Plastoquinol-9 (R10709, EC 2.1.1.295). Catalysed by MPBQ/MSBQ methyltransferase: 8071468, 8071470.

[Siroheme biosynthesis, glutamyl-tRNA => siroheme (module M00846, partly present)]
Step 1: L-Glutamyl-tRNA(Glu) <=> (S)-4-Amino-5-oxopentanoate. Reaction R04109 (8067086, 8079551), as in step 2 of module M00121.
Step 2: (S)-4-Amino-5-oxopentanoate <=> 5-Aminolevulinate. Reaction R02272 (110430175), as in step 3 of module M00121.
Step 3: 5-Aminolevulinate <=> Porphobilinogen. Reaction R00036 (110431267), as in step 4 of module M00121.
Step 4: Porphobilinogen <=> Hydroxymethylbilane. Reaction R00084 (8076112, 8077172), as in step 5 of module M00121.
Step 5: Hydroxymethylbilane <=> Uroporphyrinogen III. Reaction R03165 (8057650), as in step 6 of module M00121.
Step 6: Uroporphyrinogen III <=> Precorrin 2. 2 S-Adenosyl-L-methionine + Uroporphyrinogen III <=> 2 S-Adenosyl-L-homocysteine + Precorrin 2 (R03194, EC 2.1.1.107). Catalysed by uroporphyrin-III C-methyltransferase: 8084878.
Step 7: Precorrin 2 <=> Sirohydrochlorin. Reaction R03947. No gene is listed for this step.
Step 8: Sirohydrochlorin <=> Siroheme. Siroheme + 2 H+ <=> Fe2+ + Sirohydrochlorin (R02864, EC 4.99.1.4). Catalysed by sirohydrochlorin ferrochelatase: 8081646.

[Castasterone biosynthesis, plants, campesterol => castasterone (module M00371, partly present)]
Step 1: Campesterol <=> 22alpha-Hydroxy-campesterol. Campesterol + Oxygen + [Reduced NADPH---hemoprotein reductase] <=> 22alpha-Hydroxy-campesterol + [Oxidized NADPH---hemoprotein reductase] + H2O (R07445, EC 1.14.14.178). Catalysed by steroid 22S-hydroxylase: 8056846; steroid 22S-hydroxylase: 8055423, 8058684.
Step 2: 22alpha-Hydroxy-campesterol <=> (22S)-22-Hydroxycampest-4-en-3-one. 22alpha-Hydroxy-campesterol + [Reduced NADPH---hemoprotein reductase] + Oxygen <=> (22S)-22-Hydroxycampest-4-en-3-one + [Oxidized NADPH---hemoprotein reductase] + 2 H2O (R07446, EC 1.14.19.79). Catalysed by 3beta,22alpha-dihydroxysteroid 3-dehydrogenase: 8085636.
Step 3: (22S)-22-Hydroxycampest-4-en-3-one <=> 22alpha-Hydroxy-5alpha-campestan-3-one. (22S)-22-Hydroxycampest-4-en-3-one + NADPH + H+ <=> 22alpha-Hydroxy-5alpha-campestan-3-one + NADP+ (R07447, EC 1.3.1.22). Catalysed by steroid 5-alpha-reductase: 8058917.
Step 4: 22alpha-Hydroxy-5alpha-campestan-3-one <=> 3-Dehydro-6-deoxoteasterone. Reaction R07791. No gene is listed for this step.
Step 5: 3-Dehydro-6-deoxoteasterone => 6-Deoxotyphasterol. Reaction R07473. No gene is listed for this step.
Step 6: 6-Deoxotyphasterol <=> 6-Deoxocastasterone. 6-Deoxotyphasterol + NADPH + H+ + Oxygen <=> 6-Deoxocastasterone + NADP+ + H2O (R07474, EC 1.14.-.-). Catalysed by typhasterol/6-deoxotyphasterol 2alpha-hydroxylase: 8062746, 8062747, 8080997, 8083501.
Step 7: 6-Deoxocastasterone <=> 6alpha-Hydroxycastasterone. 6-Deoxocastasterone + Oxygen + [Reduced NADPH---hemoprotein reductase] <=> 6alpha-Hydroxycastasterone + H2O + [Oxidized NADPH---hemoprotein reductase] (R07450, EC 1.14.14.179). Catalysed by brassinosteroid 6-oxygenase: 8062533.
Step 8: 6alpha-Hydroxycastasterone <=> Castasterone. 6alpha-Hydroxycastasterone + Oxygen + [Reduced NADPH---hemoprotein reductase] <=> Castasterone + 2 H2O + [Oxidized NADPH---hemoprotein reductase] (R07451, EC 1.14.14.179). Catalysed by brassinosteroid 6-oxygenase: 8062533.

[Ornithine-ammonia cycle (module M00978, partly present)]
Step 1: Ammonia <=> L-Glutamine. ATP + L-Glutamate + Ammonia <=> ADP + Orthophosphate + L-Glutamine (R00253, EC 6.3.1.2). Catalysed by glutamine synthetase: 110431761, 110434374, 110436381, 8056868.
Step 2: L-Glutamine <=> Carbamoyl phosphate. 2 ATP + L-Glutamine + HCO3- + H2O <=> 2 ADP + Orthophosphate + L-Glutamate + Carbamoyl phosphate (R00575, EC 6.3.5.5). Catalysed by carbamoyl-phosphate synthase large subunit: 8078204; carbamoyl-phosphate synthase small subunit: 8073153.
